A KEGG organism pathway
Organism: Pseudomonas sp. UW4 (Prokaryotes > Bacteria > other Gammaproteobacteria > Pseudomonas)
Derived from the reference map by orthology, which does not show that the pathway is active here.

Genes:
rpsA (PputUW4_01364): 30S ribosomal protein S1 [K02945]
rpsB (PputUW4_01088): ribosomal protein S2 [K02967]
rpsC (PputUW4_04878): 30S ribosomal protein S3 [K02982]
rpsD (PputUW4_04860): 30S ribosomal protein S4 [K02986]
rpsE (PputUW4_04867): 30S ribosomal protein S5 [K02988]
rpsF (PputUW4_00463): 30S ribosomal protein S6 [K02990]
rpsG (PputUW4_04888): 30S ribosomal protein S7 [K02992]
rpsH (PputUW4_04870): 30S ribosomal protein S8 [K02994]
rpsI (PputUW4_04525): 30S ribosomal protein S9 [K02996]
rpsJ (PputUW4_04885): 30S ribosomal protein S10 [K02946]
rpsK (PputUW4_04861): 30S ribosomal protein S11 [K02948]
rpsL (PputUW4_04889): 30S ribosomal protein S12 [K02950]
rpsM (PputUW4_04862): 30S ribosomal protein S13 [K02952]
rpsN (PputUW4_04871): 30S ribosomal protein S14 [K02954]
rpsO (PputUW4_00709): 30S ribosomal protein S15 [K02956]
rpsP (PputUW4_04433): 30S ribosomal protein S16 [K02959]
rpsQ (PputUW4_04875): 30S ribosomal protein S17 [K02961]
rpsR (PputUW4_00464): 30S ribosomal protein S18 [K02963]
rpsS (PputUW4_04880): 30S ribosomal protein S19 [K02965]
rpsT (PputUW4_04671): 30S ribosomal protein S20 [K02968]
rpsU (PputUW4_04950): 30S ribosomal protein S21 [K02970]
rplA (PputUW4_04894): 50S ribosomal protein L1 [K02863]
rplB (PputUW4_04881): 50S ribosomal protein L2 [K02886]
rplC (PputUW4_04884): 50S ribosomal protein L3 [K02906]
rplD (PputUW4_04883): 50S ribosomal protein L4 [K02926]
rplE (PputUW4_04872): 50S ribosomal protein L5 [K02931]
rplF (PputUW4_04869): 50S ribosomal protein L6 [K02933]
rplL (PputUW4_04892): 50S ribosomal protein L7/L12 [K02935]
rplI (PputUW4_00466): 50S ribosomal protein L9 [K02939]
rplJ (PputUW4_04893): 50S ribosomal protein L10 [K02864]
rplK (PputUW4_04895): 50S ribosomal protein L11 [K02867]
rplM (PputUW4_04526): 50S ribosomal protein L13 [K02871]
rplN (PputUW4_04874): 50S ribosomal protein L14 [K02874]
rplO (PputUW4_04865): 50S ribosomal protein L15 [K02876]
rplP (PputUW4_04877): 50S ribosomal protein L16 [K02878]
rplQ (PputUW4_04858): 50S ribosomal protein L17 [K02879]
rplR (PputUW4_04868): 50S ribosomal protein L18 [K02881]
rplS (PputUW4_04430): 50S ribosomal protein L19 [K02884]
rplT (PputUW4_03387): 50S ribosomal protein L20 [K02887]
rplU (PputUW4_04676): 50S ribosomal protein L21 [K02888]
rplV (PputUW4_04879): 50S ribosomal protein L22 [K02890]
rplW (PputUW4_04882): 50S ribosomal protein L23 [K02892]
rplX (PputUW4_04873): 50S ribosomal protein L24 [K02895]
rplY (PputUW4_04583): 50S ribosomal protein L25/general stress protein Ctc [K02897]
rpmA (PputUW4_04675): 50S ribosomal protein L27 [K02899]
rpmB (PputUW4_05321): 50S ribosomal protein L28 [K02902]
rpmC (PputUW4_04876): 50S ribosomal protein L29 [K02904]
rpmD (PputUW4_04866): 50S ribosomal protein L30 [K02907]
rpmE (PputUW4_00340): 50S ribosomal protein L31 [K02909]
rpmF (PputUW4_04036): 50S ribosomal protein L32 [K02911]
rpmG (PputUW4_05320): 50S ribosomal protein L33 [K02913]
rpmH (PputUW4_05443): 50S ribosomal protein L34 [K02914]
rpmI (PputUW4_03388): 50S ribosomal protein L35 [K02916]
rpmJ (PputUW4_04863): 50S ribosomal protein L36 [K02919]
PputUW4_R0001: 16S ribosomal RNA [K01977]
PputUW4_R0030: 16S ribosomal RNA [K01977]
PputUW4_R0020: 16S ribosomal RNA [K01977]
PputUW4_R0080: 16S ribosomal RNA [K01977]
PputUW4_R0049: 16S ribosomal RNA [K01977]
PputUW4_R0093: 16S ribosomal RNA [K01977]
PputUW4_R0012: 16S ribosomal RNA [K01977]
PputUW4_R0004: 23S ribosomal RNA [K01980]
PputUW4_R0023: 23S ribosomal RNA [K01980]
PputUW4_R0033: 23S ribosomal RNA [K01980]
PputUW4_R0015: 23S ribosomal RNA [K01980]
PputUW4_R0046: 23S ribosomal RNA [K01980]
PputUW4_R0090: 23S ribosomal RNA [K01980]
PputUW4_R0077: 23S ribosomal RNA [K01980]
PputUW4_R0005: 5S ribosomal RNA [K01985]
PputUW4_R0006: 5S ribosomal RNA [K01985]
PputUW4_R0016: 5S ribosomal RNA [K01985]
PputUW4_R0034: 5S ribosomal RNA [K01985]
PputUW4_R0024: 5S ribosomal RNA [K01985]
PputUW4_R0076: 5S ribosomal RNA [K01985]
PputUW4_R0089: 5S ribosomal RNA [K01985]
PputUW4_R0045: 5S ribosomal RNA [K01985]

This pathway is Ribosome - Pseudomonas sp. UW4.
KEGG pathway ppuu03010
Class: Genetic Information Processing > Translation
